A KEGG organism pathway
Organism: Helicoverpa armigera (cotton bollworm) (Eukaryotes > Animals > Insects > Lepidoptera)
Derived from the reference map by orthology, which does not show that the pathway is active here.

## Reaction sequence 1
1. D-Fructose 6-phosphate => D-Glucosamine 6-phosphate. L-Glutamine + D-Fructose 6-phosphate <=> L-Glutamate + D-Glucosamine 6-phosphate (R00768, EC 2.6.1.16). Catalysed by glutamine---fructose-6-phosphate transaminase (isomerizing): 110371289.
2. D-Glucosamine 6-phosphate => N-Acetyl-D-glucosamine 6-phosphate. Acetyl-CoA + D-Glucosamine 6-phosphate <=> CoA + N-Acetyl-D-glucosamine 6-phosphate (R02058, EC 2.3.1.4). Catalysed by glucosamine-phosphate N-acetyltransferase: Gnpnat (110378614).
3. N-Acetyl-D-glucosamine 6-phosphate <=> N-Acetyl-alpha-D-glucosamine 1-phosphate (R08193, EC 5.4.2.3). Catalysed by phosphoacetylglucosamine mutase: nst (110373567).
4. N-Acetyl-alpha-D-glucosamine 1-phosphate => UDP-N-acetyl-alpha-D-glucosamine. UTP + N-Acetyl-alpha-D-glucosamine 1-phosphate <=> Diphosphate + UDP-N-acetyl-alpha-D-glucosamine (R00416, EC 2.7.7.23). Catalysed by UDP-N-acetylglucosamine/UDP-N-acetylgalactosamine diphosphorylase: mmy (110380128).

## Reaction sequence 2
1. alpha-D-Glucose => alpha-D-Glucose 6-phosphate. ATP + alpha-D-Glucose <=> ADP + alpha-D-Glucose 6-phosphate (R01786, EC 2.7.1.1). Catalysed by hexokinase: Hex-A (110381271), 110382227.
2. alpha-D-Glucose 6-phosphate => D-Glucose 1-phosphate. D-Glucose 1-phosphate <=> alpha-D-Glucose 6-phosphate (R00959, EC 5.4.2.2). Catalysed by phosphoglucomutase: Pgm1 (110381432); phosphoglucomutase / phosphopentomutase: Pgm2a (110379133).
3. D-Glucose 1-phosphate => UDP-glucose. UTP + D-Glucose 1-phosphate <=> Diphosphate + UDP-glucose (R00289, EC 2.7.7.9). Catalysed by UTP--glucose-1-phosphate uridylyltransferase: UGP (110376763).

## Reaction sequence 3
1. D-Mannose => D-Mannose 6-phosphate. ATP + D-Mannose <=> ADP + D-Mannose 6-phosphate (R01326, EC 2.7.1.1). Catalysed by hexokinase: Hex-A, 110382227.
2. D-Mannose 6-phosphate <=> D-Mannose 1-phosphate (R01818, EC 5.4.2.8). Catalysed by phosphomannomutase: Pmm2 (110381462).
3. D-Mannose 1-phosphate => GDP-mannose. GTP + D-Mannose 1-phosphate <=> Diphosphate + GDP-mannose (R00885, EC 2.7.7.13). Catalysed by mannose-1-phosphate guanylyltransferase: Gmppb (110377210).

## Reaction sequence 4
1. alpha-D-Galactose => alpha-D-Galactose 1-phosphate. ATP + alpha-D-Galactose <=> ADP + alpha-D-Galactose 1-phosphate (R01092, EC 2.7.1.6). Catalysed by galactokinase: 110379007.
2. alpha-D-Galactose 1-phosphate => UDP-alpha-D-galactose. UDP-glucose + alpha-D-Galactose 1-phosphate <=> D-Glucose 1-phosphate + UDP-alpha-D-galactose (R00955, EC 2.7.7.12). Catalysed by UDPglucose--hexose-1-phosphate uridylyltransferase: Galt (110383322).

## Reaction sequence 5
1. GDP-mannose => GDP-4-dehydro-6-deoxy-D-mannose. GDP-mannose <=> GDP-4-dehydro-6-deoxy-D-mannose + H2O (R00888, EC 4.2.1.47). Catalysed by GDPmannose 4,6-dehydratase: Gmd (110372153).
2. GDP-4-dehydro-6-deoxy-D-mannose => GDP-L-fucose. GDP-L-fucose + NADP+ <=> GDP-4-dehydro-6-deoxy-D-mannose + NADPH + H+ (R05692, EC 1.1.1.271). Catalysed by GDP-L-fucose synthase: Gmer (110375092).

## Reaction sequence 6 (genes listed for only part of it)
1. UDP-glucose => UDP-glucuronate. UDP-glucose + H2O + 2 NAD+ <=> UDP-glucuronate + 2 NADH + 2 H+ (R00286, EC 1.1.1.22). Catalysed by UDPglucose 6-dehydrogenase: sgl (110382987).
2. UDP-glucuronate => UDP-D-xylose. UDP-glucuronate <=> UDP-D-xylose + CO2 (R01384, EC 4.1.1.35). Catalysed by UDP-glucuronate decarboxylase: Uxs (110383728).
3. UDP-D-xylose <=> UDP-L-arabinose. Reaction R01473. No gene is listed for this step.

## Further reactions
N-Acetyl-D-mannosamine 6-phosphate => N-Acetylneuraminate 9-phosphate. N-Acetylneuraminate 9-phosphate + Orthophosphate <=> N-Acetyl-D-mannosamine 6-phosphate + Phosphoenolpyruvate + H2O (R04435, EC 2.5.1.56, 2.5.1.57). Catalysed by sialic acid synthase: NANS (110380482).
N-Acetylneuraminate 9-phosphate => N-Acetylneuraminate. N-Acetylneuraminate 9-phosphate + H2O <=> N-Acetylneuraminate + Orthophosphate (R01805, EC 3.1.3.29). Catalysed by N-acylneuraminate-9-phosphatase: 110378594.
D-Fructose 6-phosphate <=> D-Mannose 6-phosphate. D-Mannose 6-phosphate <=> D-Fructose 6-phosphate (R00772, EC 5.3.1.8). Catalysed by mannose-6-phosphate isomerase: Mpi (110379911).
N-Acetyl-alpha-D-galactosamine 1-phosphate => UDP-N-acetyl-D-galactosamine. UTP + N-Acetyl-alpha-D-galactosamine 1-phosphate <=> Diphosphate + UDP-N-acetyl-D-galactosamine (R10183, EC 2.7.7.83). Catalysed by UDP-N-acetylglucosamine/UDP-N-acetylgalactosamine diphosphorylase: mmy.
D-Mannose 6-phosphate => 3-Deoxy-D-glycero-D-galacto-non-2-ulopyranosonate 9-phosphate. Phosphoenolpyruvate + D-Mannose 6-phosphate + H2O <=> 3-Deoxy-D-glycero-D-galacto-non-2-ulopyranosonate 9-phosphate + Orthophosphate (R11439, EC 2.5.1.132). Catalysed by sialic acid synthase: NANS.
myo-Inositol => D-Glucuronate. myo-Inositol + Oxygen <=> D-Glucuronate + H2O (R01184, EC 1.13.99.1). Catalysed by inositol oxygenase: 110380199.
UDP-glucose <=> UDP-alpha-D-galactose (R00291, EC 5.1.3.2). Catalysed by UDP-glucose 4-epimerase: Gale (110377633).
alpha-D-Glucose 6-phosphate <=> D-Fructose 6-phosphate (R13199, EC 5.3.1.9). Catalysed by glucose-6-phosphate isomerase: Pgi (110383073).
D-Fructose => D-Fructose 6-phosphate. ATP + D-Fructose <=> ADP + D-Fructose 6-phosphate (R00760, EC 2.7.1.1). Catalysed by hexokinase: Hex-A, 110382227.
D-Glucosamine => D-Glucosamine 6-phosphate. ATP + D-Glucosamine <=> ADP + D-Glucosamine 6-phosphate (R01961, EC 2.7.1.1). Catalysed by hexokinase: Hex-A, 110382227.
N-Acetyl-D-galactosamine => N-Acetyl-alpha-D-galactosamine 1-phosphate. N-Acetyl-D-galactosamine + ATP <=> N-Acetyl-alpha-D-galactosamine 1-phosphate + ADP (R08967, EC 2.7.1.157). Catalysed by N-acetylgalactosamine kinase: Galk (110380006).

Name of this pathway: Biosynthesis of nucleotide sugars - Helicoverpa armigera (cotton bollworm)
KEGG pathway haw01250
Class: Pathway map

## Modules complete in this genome
UDP-Glc biosynthesis, Glc => UDP-Glc (M00549)
UDP-Gal biosynthesis, Gal => UDP-Gal (M00554)
UDP-GlcNAc biosynthesis, eukaryotes, Fru-6P => UDP-GlcNAc (M00892)
GDP-L-Fuc biosynthesis, GDP-Man => GDP-L-Fuc (M01016)
GDP-Man biosynthesis, Man => GDP-Man (M01015)
GDP-Man biosynthesis, Fru-6P => GDP-Man (M01000)
